Nicotinate and nicotinamide metabolism in Helicobacter winghamensis (metagenomic species pangenome msp_0936c)
Subsystem of Gut microbiome atlas model msp_0936c, a genome-scale metabolic model of Helicobacter winghamensis (metagenomic species pangenome msp_0936c). It holds 11 reactions.
The model file names no subsystems; reactions are grouped by the subsystem or pathway that their identifiers have in BiGG, VMH, KEGG or MetaCyc, so a group may be only a fragment of its pathway.

- ATP + NAD -> NADP + ADP in the cytosol. ATP:NAD+ 2'-phosphotransferase (EC 2.7.1.23), no gene assigned.
- ATP + Nicotinamide ribonucleotide <-> NAD + PPi in the cytosol. ATP:nicotinamide-nucleotide adenylyltransferase (EC 2.7.7.1, 2.7.7.18), no gene assigned.
- O2 + L-Aspartate -> H2O2 + H+ + Iminoaspartate in the cytosol. L-aspartate oxidase (EC 1.4.3.16), no gene assigned.
- Glycerone-phosphate + Iminoaspartate -> 2 H2O + Phosphate + H+ + Quinolinate in the cytosol. quinolinate synthase (EC 2.5.1.72), no gene assigned.
- H2O + Nicotinamide ribonucleotide -> NH3 + Nicotinate ribonucleotide in the cytosol. Nicotinamide-D-ribonucleotide amidohydrolase (EC 3.5.1.42), no gene assigned.
- ATP + Nicotinate ribonucleotide <-> PPi + Deamido-NAD in the cytosol. ATP:nicotinamide-nucleotide adenylyltransferase (EC 2.7.7.1, 2.7.7.18), no gene assigned.
- ATP + NH3 + Deamido-NAD -> NAD + PPi + AMP in the cytosol. Deamino-NAD+:ammonia ligase (AMP-forming) (EC 6.3.1.5), no gene assigned.
- H2O + Nicotinate ribonucleotide -> Phosphate + H+ + Nicotinate D-ribonucleoside in the cytosol. Nicotinate D-ribonucleotide phosphohydrolase (EC 3.1.3.5), no gene assigned.
- H2O + Nicotinamide ribonucleotide -> Phosphate + H+ + N-Ribosylnicotinamide in the cytosol. Nicotinamide ribonucleotide phosphohydrolase (EC 3.1.3.5), no gene assigned.
- H2O + ATP + PRPP + Niacin -> ADP + Phosphate + PPi + Nicotinate ribonucleotide in the cytosol. nicotinic acid mononucleotide pyrophosphorylase (EC 2.4.2.11), no gene assigned.
- H2O + NAD <-> Nicotinamide + ADPribose in the cytosol. NAD+ glycohydrolase (EC 3.2.2.5, 3.2.2.6), no gene assigned.